model_modified (SysBioChalmers/EnzymeConstrained_humanModels): Beta oxidation of di-unsaturated fatty acids (n-6) (peroxisomal)
Organism: Homo sapiens
19 reactions and 11 genes.

reaction | equation | compartment | EC | gene rule | PMID
HMR_3301 | linoleoyl-CoA + O2 → H2O2 + trans,cis,cis-2,9,12-octadecatrienoyl-CoA | peroxisome | 1.3.3.6 | ACOX3 or ACOX1 | 8973539, 10407780, 11356167
HMR_3302 | H2O + trans,cis,cis-2,9,12-octadecatrienoyl-CoA → (3S)-3-hydroxylinoleoyl-CoA | peroxisome | 4.2.1.17 | HADHA and EHHADH and ECI1 and ECI2 | 9920399, 10407780, 7923814, 9568246
HMR_3304 | (3S)-3-hydroxylinoleoyl-CoA + NAD+ → 3-oxolinoleoyl-CoA + H+ + NADH | peroxisome | 1.1.1.35, 1.1.1.211 | ACAA1 and EHHADH and HSD17B4 | 7846063
HMR_3305 | 3-oxolinoleoyl-CoA + CoA → acetyl-CoA + cis,cis-palmito-7,10-dienoyl-CoA | peroxisome | 2.3.1.16 | ACAA1 and MYO5B | 10407780, 9920399, 7923814, 9568246
HMR_3306 | cis,cis-palmito-7,10-dienoyl-CoA + O2 → H2O2 + trans,cis,cis-2,7,10-hexadecatrienoyl-CoA | peroxisome | 1.3.3.6 | ACOX3 or ACOX1 | 8973539, 10407780, 11356167
HMR_3307 | H2O + trans,cis,cis-2,7,10-hexadecatrienoyl-CoA → (3S)-3-hydroxy-cis,cis-palmito-7,10-dienoyl-CoA | peroxisome | 4.2.1.17 | HADHA and EHHADH and ECI1 and ECI2 | 9920399, 9568246, 7923814, 10407780, 7775433
HMR_3309 | (3S)-3-hydroxy-cis,cis-palmito-7,10-dienoyl-CoA + NAD+ → 3-oxo-cis,cis-7,10-hexadecadienoyl-CoA + H+ + NADH | peroxisome | 1.1.1.35, 1.1.1.211 | ACAA1 and EHHADH and HSD17B4 | 10407780, 7775433
HMR_3310 | 3-oxo-cis,cis-7,10-hexadecadienoyl-CoA + CoA → acetyl-CoA + cis,cis-myristo-5,8-dienoyl-CoA | peroxisome | 2.3.1.16 | ACAA1 and MYO5B | 10407780, 9568246, 7923814, 9920399, 7775433
HMR_3311 | cis,cis-myristo-5,8-dienoyl-CoA + O2 → H2O2 + trans-2-cis,cis-5,8-tetradecatrienoyl-CoA | peroxisome | 1.3.3.6 | ACOX3 or ACOX1 | 8973539, 10407780, 11356167
HMR_3312 | H2O + trans-2-cis,cis-5,8-tetradecatrienoyl-CoA → 3(S)-hydroxy-(5Z,8Z)-tetradecadienoyl-CoA | peroxisome | 4.2.1.17 | HADHA and EHHADH and ECI1 and ECI2 | 9920399, 10407780, 7923814, 9568246
HMR_3314 | 3(S)-hydroxy-(5Z,8Z)-tetradecadienoyl-CoA + NAD+ → 3-oxo-cis,cis-5,8-tetradecadienoyl-CoA + H+ + NADH | peroxisome | 1.1.1.35, 1.1.1.211 | ACAA1 and EHHADH and HSD17B4 | 11451959
HMR_3315 | 3-oxo-cis,cis-5,8-tetradecadienoyl-CoA + CoA → acetyl-CoA + cis,cis-3,6-dodecadienoyl-CoA | peroxisome | 2.3.1.16 | ACAA1 and MYO5B | 10407780, 9920399, 7923814, 9568246
HMR_3316 | cis,cis-3,6-dodecadienoyl-CoA + O2 → H2O2 + trans,cis-lauro-2,6-dienoyl-CoA | peroxisome | 5.3.3.8 | HADHA and EHHADH and ECI1 and ECI2 | 10407780
HMR_3317 | H2O + trans,cis-lauro-2,6-dienoyl-CoA → (3S)-3-hydroxydodec-cis-6-enoyl-CoA | peroxisome | 4.2.1.17 | HADHA and EHHADH and ECI1 and ECI2 | 9920399, 10407780, 7923814, 9568246
HMR_3319 | (3S)-3-hydroxydodec-cis-6-enoyl-CoA + NAD+ → 3-oxolaur-6-cis-enoyl-CoA + H+ + NADH | peroxisome | 1.1.1.35, 1.1.1.211 | ACAA1 and EHHADH and HSD17B4 | -
HMR_3320 | 3-oxolaur-6-cis-enoyl-CoA + CoA → 4-cis-decenoyl-CoA + acetyl-CoA | peroxisome | 2.3.1.16 | ACAA1 and MYO5B | 7923814, 9920399, 10407780, 9568246
HMR_3321: Acyl Coenzyme A Oxidase | 4-cis-decenoyl-CoA → 2-trans-4-cis-decadienoyl-CoA + 2 H+ | peroxisome | 1.3.3.6 | ACOX3 or ACOX1 | 8973539, 10407780, 11356167
HMR_3322: 2, 4-Dienoyl Coenzyme A Reductase (NADPH) | 2-trans-4-cis-decadienoyl-CoA + NAD+ → H+ + NADH + trans-3-decenoyl-CoA | peroxisome | 1.3.1.34 | DECR1 or DECR2 | 7775433, 11356164
HMR_3323 | (2E)-decenoyl-CoA ⇌ trans-3-decenoyl-CoA | peroxisome | 5.3.3.8 | HADHA and EHHADH and ECI1 and ECI2 | -